Glycine, serine, alanine, and threonine metabolism in Salmonella enterica subsp enterica serovar Newport str Henan 3
Subsystem of AGORA2 Salmonella enterica subsp enterica serovar Newport str Henan 3, a genome-scale metabolic model of Salmonella enterica subsp enterica serovar Newport str Henan 3, version 2.01. It holds 21 reactions and 37 genes.

1. Aminoacetone:Oxygen Oxidoreductase (Deaminating) (Flavin-Containing) (AACTOOR), EC 1.4.3.21, 1.4.3.4, 1.4.3.6
   ammonioacetone + H2O + O2 -> Hydrogen peroxide + methylglyoxal + Ammonium  (cytosol)
   Genes: WP_001094307.1

2. aspartate kinase, irreversible (ASPKi)
   L-aspartate + ATP -> 4-Phospho-L-aspartate + ADP  (cytosol)
   Genes: 1275975.3.1472.peg or 1275975.3.1867.peg or 1275975.3.4087.peg

3. aspartate-semialdehyde dehydrogenase (ASAD), EC 1.2.1.11
   L-Aspartate 4-semialdehyde + NADP+ + phosphate <-> 4-Phospho-L-aspartate + H+ + NADPH  (cytosol)
   Genes: 1275975.3.3352_2.peg

4. Choline sulfate sulfohydrolase (CHOLSH), EC 3.1.6.6
   Choline sulfate + H2O -> Choline + H+ + sulfate  (cytosol)
   Genes: G208_RS33780

5. choline dehydrogenase (CHOLD), EC 1.1.1.-, 1.1.1.1
   Choline + NAD+ -> betaine aldehyde + H+ + NADH  (cytosol)
   Genes: WP_000864926.1 or G208_RS27465 or WP_000152553.1 or G208_RS26565 or G208_RS32805

6. homoserine dehydrogenase (NADH) (HSDx), EC 1.1.1.3
   L-homoserine + NAD+ <-> L-Aspartate 4-semialdehyde + H+ + NADH  (cytosol)
   Genes: 1275975.3.1867_1.peg or 1275975.3.4087_1.peg

7. homoserine dehydrogenase (NADPH) (HSDy), EC 1.1.1.3
   L-homoserine + NADP+ <-> L-Aspartate 4-semialdehyde + H+ + NADPH  (cytosol)
   Genes: 1275975.3.1867.peg or 1275975.3.4087.peg

8. homoserine kinase (HSK), EC 2.7.1.39
   ATP + L-homoserine -> ADP + H+ + O-phosphonato-L-homoserine(2-)  (cytosol)
   Genes: 1275975.3.1868_6.peg

9. Threonine Synthase (THRS), EC 4.2.3.1
   H2O + O-phosphonato-L-homoserine(2-) -> phosphate + L-threonine  (cytosol)
   Genes: 1275975.3.1869.peg

10. Threonine aldolase (THRAi)
   L-threonine -> Acetaldehyde + Glycine  (cytosol)
   Genes: 1275975.3.1269.peg

11. glycine-cleavage complex (GCCa), EC 1.4.4.2
   Glycine + H+ + Lipoylprotein -> S-Aminomethyldihydrolipoylprotein + CO2  (cytosol)
   Genes: G208_RS36120 or WP_001266937.1

12. glycine cleavage complex (GCCb), EC 2.1.2.10
   S-Aminomethyldihydrolipoylprotein + 5,6,7,8-Tetrahydrofolate -> Dihydrolipolprotein + 5,10-Methylenetetrahydrofolate + Ammonium  (cytosol)
   Genes: (G208_RS36110 and G208_RS36115) or (WP_001028589.1 or G208_RS39340)

13. glycine-cleavage complex (GCCc), EC 1.8.1.4
   Dihydrolipolprotein + NAD+ -> H+ + Lipoylprotein + NADH  (cytosol)
   Genes: (G208_RS36120 and G208_RS36115) or unknown genes and G208_RS36115) or WP_000972975.1

14. Glycine Hydroxymethyltransferase, Reversible (GHMT2r), EC 2.1.2.1
   L-serine + 5,6,7,8-Tetrahydrofolate <-> Glycine + H2O + 5,10-Methylenetetrahydrofolate  (cytosol)
   Genes: 1275975.3.3208.peg

15. glycine C-acetyltransferase irreversible (GLYATi)
   Acetyl-CoA + Glycine -> L-2-amino-3-oxobutanoic acid + CoA  (cytosol)
   Genes: 1275975.3.3532_4.peg

16. L-threonine dehydrogenase (THRD), EC 1.1.1.103
   NAD+ + L-threonine -> L-2-amino-3-oxobutanoic acid + H+ + NADH  (cytosol)
   Genes: 1275975.3.3531.peg

17. L-Threonine Deaminase (THRD_L), EC 4.3.1.19
   L-threonine -> 2-Oxobutanoate + Ammonium  (cytosol)
   Genes: 1275975.3.2241_2.peg or 1275975.3.4496_3.peg

18. O-carbamoyl-L-serine ammonia-lyase (decarboxylating; pyruvate-forming) (OCSERAL)
   H2O + H+ + O-Carbamoyl-L-serine <-> CO2 + 2 Ammonium + Pyruvate  (cytosol)
   Genes: WP_000624277.1 or WP_000443206.1 or WP_000626384.1

19. Phosphoserine Transaminase (PSERT), EC 2.6.1.52
   3-phosphonatooxypyruvate(3-) + L-glutamate -> 2-Oxoglutarate + O-Phospho-L-serine  (cytosol)
   Genes: 1275975.3.1228_2.peg

20. Phosphoserine Phosphatase (L-Serine) (PSP_L), EC 3.1.3.3
   H2O + O-Phospho-L-serine -> phosphate + L-serine  (cytosol)
   Genes: 1275975.3.1843_4.peg or 1275975.3.1844_4.peg or 1275975.3.4283_4.peg

21. d_Serine deaminase (SERD_D), EC 4.3.1.18
   D-serine -> Ammonium + Pyruvate  (cytosol)
   Genes: WP_000427986.1 or G208_RS41635

Genes: WP_001094307.1, 1275975.3.3352_2.peg, 1275975.3.1472.peg, 1275975.3.1867.peg, 1275975.3.4087.peg, WP_000864926.1, G208_RS27465, WP_000152553.1, G208_RS26565, G208_RS32805, G208_RS33780, G208_RS36120, WP_001266937.1, G208_RS36110, G208_RS36115, WP_001028589.1, G208_RS39340, WP_000972975.1, 1275975.3.3208.peg, 1275975.3.3532_4.peg, 1275975.3.1867_1.peg, 1275975.3.4087_1.peg, 1275975.3.1868_6.peg, WP_000624277.1, WP_000443206.1, WP_000626384.1, 1275975.3.1228_2.peg, 1275975.3.1843_4.peg, 1275975.3.1844_4.peg, 1275975.3.4283_4.peg, WP_000427986.1, G208_RS41635, 1275975.3.1269.peg, 1275975.3.3531.peg, 1275975.3.2241_2.peg, 1275975.3.4496_3.peg, 1275975.3.1869.peg